AGORA2 Enterococcus faecalis B4267: Peptide metabolism
Organism: Enterococcus faecalis B4267
18 reactions and 2 genes.

- L-alanyl-L-aspartate + Water ⇌ L-alanine + L-aspartate in the cytosol. Hydrolysis of L-alanyl-L-aspartate (EC 3.4.11.23), encoded by SQE_RS14120 or SQE_RS08165. MetaNetX MNXR63966.
- L-alanyl-L-glutamine + Water ⇌ L-alanine + L-glutamine in the cytosol. Hydrolysis of L-alanyl-L-glutamine (EC 3.4.11.23), encoded by SQE_RS14120 or SQE_RS08165. MetaNetX MNXR63967.
- L-alanyl-L-glutamate + Water ⇌ L-alanine + L-glutamate in the cytosol. Hydrolysis of L-alanyl-L-glutamate (EC 3.4.11.23), encoded by SQE_RS14120 or SQE_RS08165. MetaNetX MNXR46338.
- L-alanylglycine + Water ⇌ L-alanine + Glycine in the cytosol. Hydrolysis of L-alanylglycine (EC 3.4.11.23), encoded by SQE_RS14120 or SQE_RS08165. MetaNetX MNXR63968.
- L-alanyl-L-histidine + Water ⇌ L-alanine + L-histidine in the cytosol. Hydrolysis of L-alanyl-L-histidine (EC 3.4.11.23), encoded by SQE_RS14120 or SQE_RS08165. MetaNetX MNXR63969.
- L-alanyl-L-leucine + Water ⇌ L-alanine + L-leucine in the cytosol. Hydrolysis of L-alanyl-L-leucine (EC 3.4.11.23), encoded by SQE_RS14120 or SQE_RS08165. MetaNetX MNXR14387.
- L-alanyl-L-threonine + Water ⇌ L-alanine + L-threonine in the cytosol. Hydrolysis of L-alanyl-L-threonine (EC 3.4.11.23), encoded by SQE_RS14120 or SQE_RS08165. MetaNetX MNXR80879.
- Water + L-methionyl-L-alanine ⇌ L-alanine + L-methionine in the cytosol. Hydrolysis of L-methionyl-L-alanine (EC 3.4.11.23), encoded by SQE_RS14120 or SQE_RS08165. MetaNetX MNXR80876.
- Glycyl-L-methionine + Water ⇌ Glycine + L-methionine in the cytosol. Hydrolysis of Glycyl-L-methionine (EC 3.4.11.23), encoded by SQE_RS14120 or SQE_RS08165. MetaNetX MNXR63965.
- Glycyl-L-asparagine + Water ⇌ L-asparagine + Glycine in the cytosol. Hydrolysis of Glycyl-L-asparagine (EC 3.4.11.23), encoded by SQE_RS14120 or SQE_RS08165. MetaNetX MNXR63971.
- Glycyl-L-aspartate + Water ⇌ L-aspartate + Glycine in the cytosol. Hydrolysis of Glycyl-L-aspartate (EC 3.4.11.23), encoded by SQE_RS14120 or SQE_RS08165. MetaNetX MNXR63975.
- Glycyl-L-glutamine + Water ⇌ L-glutamine + Glycine in the cytosol. Hydrolysis of Glycyl-L-glutamine (EC 3.4.11.23), encoded by SQE_RS14120 or SQE_RS08165. MetaNetX MNXR63972.
- Glycyl-L-glutamate + Water ⇌ L-glutamate + Glycine in the cytosol. Hydrolysis of Glycyl-L-glutamate (EC 3.4.11.23), encoded by SQE_RS14120 or SQE_RS08165. MetaNetX MNXR63973.
- Glycylleucine + Water ⇌ Glycine + L-leucine in the cytosol. Hydrolysis of Glycylleucine (EC 3.4.11.2), encoded by SQE_RS14120 or SQE_RS08165. MetaNetX MNXR100349.
- Glycylphenylalanine + Water ⇌ Glycine + L-phenylalanine in the cytosol. Hydrolysis of Glycylphenylalanine (EC 3.4.11.2), encoded by SQE_RS14120 or SQE_RS08165. MetaNetX MNXR100357.
- Glycylproline + Water ⇌ Glycine + L-proline in the cytosol. Hydrolysis of Prolylglycine (EC 3.4.13.18), encoded by SQE_RS14120 or SQE_RS08165. MetaNetX MNXR100360.
- Glycyl-L-tyrosine + Water ⇌ Glycine + L-tyrosine in the cytosol. Hydrolysis of Glycyl-L-tyrosine (EC 3.4.11.23), encoded by SQE_RS14120 or SQE_RS08165. MetaNetX MNXR29607.
- Gly-Cys + Water → L-cysteine + Glycine in the cytosol. Gly-Cys aminopeptidase, encoded by SQE_RS14120 or SQE_RS08165. MetaNetX MNXR29604.